A KEGG organism pathway
Organism: Saccharolobus islandicus REY15A (Prokaryotes > Archaea > Thermoproteota > Saccharolobus)
Derived from the reference map by orthology, which does not show that the pathway is active here.

Reaction sequence 1
1) L-Glutamine => Carbamoyl phosphate. 2 ATP + L-Glutamine + HCO3- + H2O <=> 2 ADP + Orthophosphate + L-Glutamate + Carbamoyl phosphate (R00575, EC 6.3.5.5). Catalysed by carbamoyl-phosphate synthase large subunit: SiRe_1369; carbamoyl-phosphate synthase small subunit: SiRe_1370.
2) Carbamoyl phosphate => N-Carbamoyl-L-aspartate. Carbamoyl phosphate + L-Aspartate <=> Orthophosphate + N-Carbamoyl-L-aspartate (R01397, EC 2.1.3.2). Catalysed by aspartate carbamoyltransferase catalytic subunit: SiRe_1393; aspartate carbamoyltransferase regulatory subunit: SiRe_1394.
3) N-Carbamoyl-L-aspartate => (S)-Dihydroorotate. (S)-Dihydroorotate + H2O <=> N-Carbamoyl-L-aspartate (R01993, EC 3.5.2.3). Catalysed by dihydroorotase: SiRe_1396.
4) (S)-Dihydroorotate => Orotate. (S)-Dihydroorotate + Fumarate <=> Orotate + Succinate (R01867, EC 1.3.98.1). Catalysed by dihydroorotate dehydrogenase (fumarate): SiRe_1397.
5) Orotate + 5-Phospho-alpha-D-ribose 1-diphosphate => Orotidine 5'-phosphate. Orotidine 5'-phosphate + Diphosphate <=> Orotate + 5-Phospho-alpha-D-ribose 1-diphosphate (R01870, EC 2.4.2.10). Catalysed by orotate phosphoribosyltransferase: SiRe_1392.
6) Orotidine 5'-phosphate => UMP. Orotidine 5'-phosphate <=> UMP + CO2 (R00965, EC 4.1.1.23). Catalysed by orotidine-5'-phosphate decarboxylase: SiRe_1391.

Reaction sequence 2
1) UMP <=> UDP. ATP + UMP <=> ADP + UDP (R00158, EC 2.7.4.22). Catalysed by uridylate kinase: SiRe_1110.
2) UDP <=> UTP. ATP + UDP <=> ADP + UTP (R00156, EC 2.7.4.6). Catalysed by nucleoside-diphosphate kinase: SiRe_1765.
3) UTP => CTP. ATP + UTP + Ammonia <=> ADP + Orthophosphate + CTP (R00571, EC 6.3.4.2). Catalysed by CTP synthase: SiRe_1805. Alternatively: ATP + UTP + L-Glutamine + H2O <=> ADP + Orthophosphate + CTP + L-Glutamate (R00573, EC 6.3.4.2). Catalysed by CTP synthase: SiRe_1805.
4) CTP <=> CDP. ATP + CDP <=> ADP + CTP (R00570, EC 2.7.4.6). Catalysed by nucleoside-diphosphate kinase: SiRe_1765.

Reaction sequence 3
1) GTP => (8S)-3',8-Cyclo-7,8-dihydroguanosine 5'-triphosphate. GTP + S-Adenosyl-L-methionine + Reduced acceptor <=> (8S)-3',8-Cyclo-7,8-dihydroguanosine 5'-triphosphate + 5'-Deoxyadenosine + L-Methionine + Acceptor (R09394, EC 4.1.99.22). Catalysed by GTP 3',8-cyclase: SiRe_1637.
2) (8S)-3',8-Cyclo-7,8-dihydroguanosine 5'-triphosphate => Precursor Z. (8S)-3',8-Cyclo-7,8-dihydroguanosine 5'-triphosphate + H2O <=> Precursor Z + Diphosphate (R11372, EC 4.6.1.17). Catalysed by cyclic pyranopterin monophosphate synthase: SiRe_1233.
3) Precursor Z => Molybdopterin. Precursor Z + 2 Thiocarboxy-[sulfur-carrier protein] <=> Molybdopterin + 2 Sulfur-carrier protein (R09395, EC 2.8.1.12). Catalysed by MoaE-MoaD fusion protein: SiRe_0186.
4) Molybdopterin => Adenylated molybdopterin. ATP + Molybdopterin <=> Diphosphate + Adenylated molybdopterin (R09726, EC 2.7.7.75). Catalysed by molybdopterin adenylyltransferase: SiRe_1975.
5) Adenylated molybdopterin => Molybdoenzyme molybdenum cofactor. Adenylated molybdopterin + Molybdate <=> Molybdoenzyme molybdenum cofactor + AMP + H2O (R09735, EC 2.10.1.1). Catalysed by molybdopterin molybdotransferase: SiRe_1338.

Reaction sequence 4
1) IMP => N6-(1,2-Dicarboxyethyl)-AMP. GTP + IMP + L-Aspartate <=> GDP + Orthophosphate + N6-(1,2-Dicarboxyethyl)-AMP (R01135, EC 6.3.4.4). Catalysed by adenylosuccinate synthase: SiRe_1753.
2) N6-(1,2-Dicarboxyethyl)-AMP => AMP. N6-(1,2-Dicarboxyethyl)-AMP <=> Fumarate + AMP (R01083, EC 4.3.2.2). Catalysed by adenylosuccinate lyase: SiRe_1755.
3) AMP => ADP. ATP + AMP <=> 2 ADP (R00127, EC 2.7.4.3). Catalysed by adenylate kinase: SiRe_1312; adenylate kinase: SiRe_1540.
4) ADP => ATP. ATP + NDP <=> ADP + Nucleoside triphosphate (R00331, EC 2.7.4.6). Catalysed by nucleoside-diphosphate kinase: SiRe_1765.

Reaction sequence 5 (genes listed for only part of it)
1) Uroporphyrinogen III => Precorrin 2. 2 S-Adenosyl-L-methionine + Uroporphyrinogen III <=> 2 S-Adenosyl-L-homocysteine + Precorrin 2 (R03194, EC 2.1.1.107). Catalysed by uroporphyrin-III C-methyltransferase: SiRe_0225, SiRe_2312.
2) Precorrin 2 => Sirohydrochlorin. Precorrin 2 + NAD+ <=> Sirohydrochlorin + NADH + H+ (R03947, EC 1.3.1.76). Catalysed by precorrin-2 dehydrogenase: SiRe_1829.
3) Sirohydrochlorin => Cobalt-sirohydrochlorin. Sirohydrochlorin + Cobalt ion <=> Cobalt-sirohydrochlorin + 2 H+ (R05807, EC 4.99.1.3). Catalysed by sirohydrochlorin cobaltochelatase: SiRe_1590.
4) Cobalt-sirohydrochlorin => Cobalt-factor III. Cobalt-sirohydrochlorin + S-Adenosyl-L-methionine <=> Cobalt-factor III + S-Adenosyl-L-homocysteine (R05808, EC 2.1.1.151). Catalysed by precorrin-2/cobalt-factor-2 C20-methyltransferase: SiRe_0108.
5) Cobalt-factor III => Cobalt-precorrin 4. S-Adenosyl-L-methionine + Cobalt-factor III + Reduced acceptor <=> S-Adenosyl-L-homocysteine + Cobalt-precorrin 4 + Acceptor (R11580, EC 2.1.1.272). Catalysed by precorrin-3B C17-methyltransferase / cobalt-factor III methyltransferase: SiRe_0111.
6) Cobalt-precorrin 4 => Cobalt-precorrin 5A. Cobalt-precorrin 4 + S-Adenosyl-L-methionine <=> Cobalt-precorrin 5A + S-Adenosyl-L-homocysteine (R05810, EC 2.1.1.271). Catalysed by precorrin-4/cobalt-precorrin-4 C11-methyltransferase: SiRe_0107.
7) Cobalt-precorrin 5A => Cobalt-precorrin 5B. Cobalt-precorrin 5A + H2O <=> Cobalt-precorrin 5B + Acetaldehyde (R07772, EC 3.7.1.12). Catalysed by cobalt-precorrin 5A hydrolase: SiRe_0106, SiRe_1869.
8) Cobalt-precorrin 5B => Cobalt-precorrin 6. Cobalt-precorrin 5B + S-Adenosyl-L-methionine <=> Cobalt-precorrin 6 + S-Adenosyl-L-homocysteine (R07773, EC 2.1.1.195). Catalysed by cobalt-precorrin-5B (C1)-methyltransferase: SiRe_0110.
9) Cobalt-precorrin 6 => Cobalt-dihydro-precorrin 6. Reaction R05812. No gene is listed for this step.
10) Cobalt-dihydro-precorrin 6 => Cobalt-precorrin 7. Cobalt-dihydro-precorrin 6 + S-Adenosyl-L-methionine <=> Cobalt-precorrin 7 + S-Adenosyl-L-homocysteine + CO2 (R07774, EC 2.1.1.196). Catalysed by cobalt-precorrin-6B (C15)-methyltransferase: SiRe_0109.
11) Cobalt-precorrin 7 => Cobalt-precorrin 8. Cobalt-precorrin 7 + S-Adenosyl-L-methionine <=> Cobalt-precorrin 8 + S-Adenosyl-L-homocysteine (R07775, EC 2.1.1.289). Catalysed by cobalt-precorrin-7 (C5)-methyltransferase: SiRe_0105.
12) Cobalt-precorrin 8 <=> Cobyrinate (R05814, EC 5.4.99.60). Catalysed by precorrin-8X/cobalt-precorrin-8 methylmutase: SiRe_0112.
13) Cobyrinate => Cob(II)yrinate a,c diamide. Cobyrinate + 2 L-Glutamine + 2 ATP + 2 H2O <=> Cob(II)yrinate a,c diamide + 2 L-Glutamate + 2 ADP + 2 Orthophosphate (R05815, EC 6.3.5.11). Catalysed by cobyrinic acid a,c-diamide synthase: SiRe_1595.

Reaction sequence 6 (genes listed for only part of it)
1) L-Glutamyl-tRNA(Glu) => (S)-4-Amino-5-oxopentanoate. L-Glutamyl-tRNA(Glu) + NADPH + H+ <=> (S)-4-Amino-5-oxopentanoate + tRNA(Glu) + NADP+ (R04109, EC 1.2.1.70). Catalysed by glutamyl-tRNA reductase: SiRe_1828.
2) (S)-4-Amino-5-oxopentanoate => 5-Aminolevulinate. 5-Aminolevulinate <=> (S)-4-Amino-5-oxopentanoate (R02272, EC 5.4.3.8). Catalysed by glutamate-1-semialdehyde 2,1-aminomutase: SiRe_1826.
3) 5-Aminolevulinate => Porphobilinogen. 2 5-Aminolevulinate <=> Porphobilinogen + 2 H2O (R00036, EC 4.2.1.24). Catalysed by porphobilinogen synthase: SiRe_1827.
4) Porphobilinogen => Hydroxymethylbilane. 4 Porphobilinogen + H2O <=> Hydroxymethylbilane + 4 Ammonia (R00084, EC 2.5.1.61). Catalysed by hydroxymethylbilane synthase: SiRe_1825.
5) Hydroxymethylbilane => Uroporphyrinogen III. Hydroxymethylbilane <=> Uroporphyrinogen III + H2O (R03165, EC 4.2.1.75). Catalysed by uroporphyrinogen-III synthase: SiRe_1824.
6) Uroporphyrinogen III => Precorrin 2. Reaction R03194 (SiRe_0225, SiRe_2312), as in step 1 of reaction sequence 5.
7) Precorrin 2 => Sirohydrochlorin. Reaction R03947 (SiRe_1829), as in step 2 of reaction sequence 5.
8) Sirohydrochlorin => Siroheme. Reaction R02864. No gene is listed for this step.

Reaction sequence 7 (genes listed for only part of it)
1) Uroporphyrinogen III => Precorrin 2. Reaction R03194 (SiRe_0225, SiRe_2312), as in step 1 of reaction sequence 5.
2) Precorrin 2 => Precorrin 3A. S-Adenosyl-L-methionine + Precorrin 2 <=> S-Adenosyl-L-homocysteine + Precorrin 3A + H+ (R03948, EC 2.1.1.130). Catalysed by precorrin-2/cobalt-factor-2 C20-methyltransferase: SiRe_0108.
3) Precorrin 3A => Precorrin 3B. Reaction R05217. No gene is listed for this step.
4) Precorrin 3B => Precorrin 4. S-Adenosyl-L-methionine + Precorrin 3B <=> S-Adenosyl-L-homocysteine + Precorrin 4 (R05180, EC 2.1.1.131). Catalysed by precorrin-3B C17-methyltransferase / cobalt-factor III methyltransferase: SiRe_0111.
5) Precorrin 4 => Precorrin 5. S-Adenosyl-L-methionine + Precorrin 4 <=> S-Adenosyl-L-homocysteine + Precorrin 5 (R05181, EC 2.1.1.133). Catalysed by precorrin-4/cobalt-precorrin-4 C11-methyltransferase: SiRe_0107.
6) Precorrin 5 => Precorrin 6X. Reaction R05219. No gene is listed for this step.
7) Precorrin 6X => Precorrin 6Y. Reaction R05150. No gene is listed for this step.
8) Precorrin 6Y => Precorrin 8X. Reaction R05149. No gene is listed for this step.
9) Precorrin 8X <=> Hydrogenobyrinate (R05177, EC 5.4.99.61). Catalysed by precorrin-8X/cobalt-precorrin-8 methylmutase: SiRe_0112.
10) Hydrogenobyrinate => Hydrogenobyrinate a,c diamide. Hydrogenobyrinate + 2 L-Glutamine + 2 ATP + 2 H2O <=> Hydrogenobyrinate a,c diamide + 2 Orthophosphate + 2 L-Glutamate + 2 ADP (R05224, EC 6.3.5.9). Catalysed by cobyrinic acid a,c-diamide synthase: SiRe_1595.
11) Hydrogenobyrinate a,c diamide => Cob(II)yrinate a,c diamide. Reaction R05227. No gene is listed for this step.

Reaction sequence 8 (genes listed for only part of it)
1) GTP => 2,5-Diamino-6-(5-phospho-D-ribosylamino)pyrimidin-4(3H)-one. Reaction R00425. No gene is listed for this step.
2) 2,5-Diamino-6-(5-phospho-D-ribosylamino)pyrimidin-4(3H)-one => 2,5-Diamino-6-(5-phospho-D-ribitylamino)pyrimidin-4(3H)-one. 2,5-Diamino-6-(5-phospho-D-ribosylamino)pyrimidin-4(3H)-one + NADH + H+ <=> 2,5-Diamino-6-(5-phospho-D-ribitylamino)pyrimidin-4(3H)-one + NAD+ (R09375, EC 1.1.1.302). Catalysed by 2,5-diamino-6-(ribosylamino)-4(3H)-pyrimidinone 5'-phosphate reductase: SiRe_0492. Alternatively: 2,5-Diamino-6-(5-phospho-D-ribosylamino)pyrimidin-4(3H)-one + NADPH + H+ <=> 2,5-Diamino-6-(5-phospho-D-ribitylamino)pyrimidin-4(3H)-one + NADP+ (R09376, EC 1.1.1.302). Catalysed by 2,5-diamino-6-(ribosylamino)-4(3H)-pyrimidinone 5'-phosphate reductase: SiRe_0492.
3) 2,5-Diamino-6-(5-phospho-D-ribitylamino)pyrimidin-4(3H)-one => 5-Amino-6-(5'-phospho-D-ribitylamino)uracil. Reaction R09377. No gene is listed for this step.
4) 5-Amino-6-(5'-phospho-D-ribitylamino)uracil => 5-Amino-6-(1-D-ribitylamino)uracil. Reaction R07280. No gene is listed for this step.
5) New starting compound: D-Ribulose 5-phosphate => L-3,4-Dihydroxybutan-2-one 4-phosphate. D-Ribulose 5-phosphate <=> L-3,4-Dihydroxybutan-2-one 4-phosphate + Formate (R07281, EC 4.1.99.12). Catalysed by 3,4-dihydroxy 2-butanone 4-phosphate synthase: SiRe_1597.
6) 5-Amino-6-(1-D-ribitylamino)uracil + L-3,4-Dihydroxybutan-2-one 4-phosphate => 6,7-Dimethyl-8-(D-ribityl)lumazine. 5-Amino-6-(1-D-ribitylamino)uracil + L-3,4-Dihydroxybutan-2-one 4-phosphate <=> 6,7-Dimethyl-8-(D-ribityl)lumazine + 2 H2O + Orthophosphate (R04457, EC 2.5.1.78). Catalysed by 6,7-dimethyl-8-ribityllumazine synthase: SiRe_1599.
7) 6,7-Dimethyl-8-(D-ribityl)lumazine => Riboflavin. 2 6,7-Dimethyl-8-(D-ribityl)lumazine <=> Riboflavin + 5-Amino-6-(1-D-ribitylamino)uracil (R00066, EC 2.5.1.9). Catalysed by riboflavin synthase: SiRe_1598.
8) Riboflavin => FMN. Reaction R00549. No gene is listed for this step.
9) FMN => FAD. Reaction R00161. No gene is listed for this step.

Reaction sequence 9 (genes listed for only part of it)
1) 3-Methyl-2-oxobutanoic acid => 2-Dehydropantoate. 5,10-Methylenetetrahydrofolate + 3-Methyl-2-oxobutanoic acid + H2O <=> Tetrahydrofolate + 2-Dehydropantoate (R01226, EC 2.1.2.11). Catalysed by 3-methyl-2-oxobutanoate hydroxymethyltransferase: SiRe_0191.
2) 2-Dehydropantoate => (R)-Pantoate. Reaction R02472. No gene is listed for this step.
3) (R)-Pantoate => (R)-4-Phosphopantoate. ATP + (R)-Pantoate <=> ADP + (R)-4-Phosphopantoate (R09378, EC 2.7.1.169). Catalysed by pantoate kinase: SiRe_0189.
4) (R)-4-Phosphopantoate => D-4'-Phosphopantothenate. ATP + (R)-4-Phosphopantoate + beta-Alanine <=> AMP + Diphosphate + D-4'-Phosphopantothenate (R09379, EC 6.3.2.36). Catalysed by 4-phosphopantoate---beta-alanine ligase: SiRe_0190.
5) D-4'-Phosphopantothenate => (R)-4'-Phosphopantothenoyl-L-cysteine. CTP + D-4'-Phosphopantothenate + L-Cysteine <=> CMP + Diphosphate + (R)-4'-Phosphopantothenoyl-L-cysteine (R04231, EC 6.3.2.5). Catalysed by phosphopantothenoylcysteine decarboxylase / phosphopantothenate---cysteine ligase: SiRe_1784.
6) (R)-4'-Phosphopantothenoyl-L-cysteine => Pantetheine 4'-phosphate. (R)-4'-Phosphopantothenoyl-L-cysteine <=> Pantetheine 4'-phosphate + CO2 (R03269, EC 4.1.1.36). Catalysed by phosphopantothenoylcysteine decarboxylase / phosphopantothenate---cysteine ligase: SiRe_1784.
7) Pantetheine 4'-phosphate => Dephospho-CoA. Reaction R03035. No gene is listed for this step.
8) Dephospho-CoA => CoA. GTP + Dephospho-CoA <=> GDP + CoA (R12608, EC 2.7.1.237). Catalysed by GTP-dependent dephospho-CoA kinase: SiRe_1584.

Reaction sequence 10 (genes listed for only part of it)
1) L-Aspartate => Iminoaspartate. L-Aspartate + Oxygen <=> Iminoaspartate + Hydrogen peroxide (R00481, EC 1.4.3.16). Catalysed by L-aspartate oxidase: SiRe_1090.
2) Iminoaspartate => Quinolinate. Quinolinate + 2 H2O + Orthophosphate <=> Iminoaspartate + Glycerone phosphate (R04292, EC 2.5.1.72). Catalysed by quinolinate synthase: SiRe_1089.
3) Quinolinate => Nicotinate D-ribonucleotide. Nicotinate D-ribonucleotide + Diphosphate + CO2 <=> Quinolinate + 5-Phospho-alpha-D-ribose 1-diphosphate (R03348, EC 2.4.2.19). Catalysed by nicotinate-nucleotide pyrophosphorylase (carboxylating): SiRe_1091.
4) Nicotinate D-ribonucleotide => Deamino-NAD+. Reaction R03005. No gene is listed for this step.
5) Deamino-NAD+ => NAD+. ATP + Deamino-NAD+ + Ammonia <=> AMP + Diphosphate + NAD+ (R00189, EC 6.3.1.5). Catalysed by NAD+ synthase: SiRe_2684.

Reaction sequence 11 (genes listed for only part of it)
1) Glycine + NAD+ => ADP-5-ethyl-4-methylthiazole-2-carboxylate. NAD+ + Glycine + Hydrogen sulfide <=> Nicotinamide + ADP-5-ethyl-4-methylthiazole-2-carboxylate + 3 H2O (R12026, EC 2.4.2.59). Catalysed by sulfide-dependent adenosine diphosphate thiazole synthase: SiRe_1566.
2) ADP-5-ethyl-4-methylthiazole-2-carboxylate => 2-(2-Carboxy-4-methylthiazol-5-yl)ethyl phosphate. Reaction R10711. No gene is listed for this step.
3) New starting compound: Aminoimidazole ribotide => 4-Amino-2-methyl-5-(phosphooxymethyl)pyrimidine. Reaction R03472. No gene is listed for this step.
4) 4-Amino-2-methyl-5-(phosphooxymethyl)pyrimidine => 4-Amino-5-hydroxymethyl-2-methylpyrimidine diphosphate. ATP + 4-Amino-2-methyl-5-(phosphooxymethyl)pyrimidine <=> ADP + 4-Amino-5-hydroxymethyl-2-methylpyrimidine diphosphate (R04509, EC 2.7.4.7). Catalysed by hydroxymethylpyrimidine kinase / phosphomethylpyrimidine kinase / thiamine-phosphate diphosphorylase: SiRe_0185.
5) 4-Amino-5-hydroxymethyl-2-methylpyrimidine diphosphate + 2-(2-Carboxy-4-methylthiazol-5-yl)ethyl phosphate => Thiamin monophosphate. 4-Amino-5-hydroxymethyl-2-methylpyrimidine diphosphate + 2-(2-Carboxy-4-methylthiazol-5-yl)ethyl phosphate <=> Thiamin monophosphate + Diphosphate + CO2 (R10712, EC 2.5.1.3). Catalysed by hydroxymethylpyrimidine kinase / phosphomethylpyrimidine kinase / thiamine-phosphate diphosphorylase: SiRe_0185; thiamine-phosphate diphosphorylase: SiRe_1955.
6) Thiamin monophosphate => Thiamin diphosphate. ATP + Thiamin monophosphate <=> ADP + Thiamin diphosphate (R00617, EC 2.7.4.16). Catalysed by thiamine-monophosphate kinase: SiRe_1757.

Reaction sequence 12 (genes listed for only part of it)
1) Siroheme => 12,18-Didecarboxysiroheme. Reaction R12000. No gene is listed for this step.
2) 12,18-Didecarboxysiroheme <=> Fe-coproporphyrin III (R12001). Catalysed by Fe-coproporphyrin III synthase: SiRe_0907.
3) Fe-coproporphyrin III => Heme. Fe-coproporphyrin III + 2 S-Adenosyl-L-methionine <=> Heme + 2 CO2 + 2 5'-Deoxyadenosine + 2 L-Methionine (R12002, EC 1.3.98.6). Catalysed by AdoMet-dependent heme synthase: SiRe_0908.

Reaction sequence 13 (genes listed for only part of it)
1) Octanoyl-[acp] => [Lipoyl-carrier protein E2]-N6-octanoyl-L-lysine. Reaction R12427. No gene is listed for this step.
2) [Lipoyl-carrier protein E2]-N6-octanoyl-L-lysine => Enzyme N6-(dihydrolipoyl)lysine. [Lipoyl-carrier protein E2]-N6-octanoyl-L-lysine + [Fe-S] cluster scaffold protein carrying a [4Fe-4S]2+ cluster + 2 S-Adenosyl-L-methionine + 2 Reduced [2Fe-2S] ferredoxin + 8 H+ <=> Enzyme N6-(dihydrolipoyl)lysine + [Fe-S] cluster scaffold protein + 2 Hydrogen sulfide + 4 Fe2+ + 2 L-Methionine + 2 5'-Deoxyadenosine + 2 Oxidized [2Fe-2S] ferredoxin (R12423, EC 2.8.1.8). Catalysed by lipoyl synthase: SiRe_2092.
3) From the substrate of step 1: Octanoyl-[acp] => [Glycine cleavage system H]-N6-octanoyl-L-lysine. Reaction R12428. No gene is listed for this step.
4) [Glycine cleavage system H]-N6-octanoyl-L-lysine => Dihydrolipoylprotein. [Glycine cleavage system H]-N6-octanoyl-L-lysine + [Fe-S] cluster scaffold protein carrying a [4Fe-4S]2+ cluster + 2 S-Adenosyl-L-methionine + 2 Reduced [2Fe-2S] ferredoxin + 8 H+ <=> Dihydrolipoylprotein + [Fe-S] cluster scaffold protein + 2 Hydrogen sulfide + 4 Fe2+ + 2 L-Methionine + 2 5'-Deoxyadenosine + 2 Oxidized [2Fe-2S] ferredoxin (R12424, EC 2.8.1.8). Catalysed by lipoyl synthase: SiRe_2092.

Further reactions
* L-Glutamate => L-Glutamyl-tRNA(Glu). tRNA(Glu) + L-Glutamate + ATP <=> L-Glutamyl-tRNA(Glu) + Diphosphate + AMP (R05578, EC 6.1.1.17). Catalysed by glutamyl-tRNA synthetase: SiRe_1904.
* 3-Ketoglutaryl-[acp] methyl ester => 3-Hydroxyglutaryl-[acp] methyl ester. 3-Ketoglutaryl-[acp] methyl ester + NADPH + H+ <=> 3-Hydroxyglutaryl-[acp] methyl ester + NADP+ (R10116, EC 1.1.1.100). Catalysed by 3-oxoacyl-[acyl-carrier protein] reductase: SiRe_0085, SiRe_0099, SiRe_0295, SiRe_1112, SiRe_2133.
* 3-Ketopimeloyl-[acp] methyl ester => 3-Hydroxypimeloyl-[acp] methyl ester. 3-Ketopimeloyl-[acp] methyl ester + NADPH + H+ <=> 3-Hydroxypimeloyl-[acp] methyl ester + NADP+ (R10120, EC 1.1.1.100). Catalysed by 3-oxoacyl-[acyl-carrier protein] reductase: SiRe_0085, SiRe_0099, SiRe_0295, SiRe_1112, SiRe_2133.
* Adenylyl-[sulfur-carrier protein] => Thiocarboxy-[sulfur-carrier protein]. [Enzyme]-S-sulfanylcysteine + Adenylyl-[sulfur-carrier protein] + Reduced acceptor <=> AMP + Thiocarboxy-[sulfur-carrier protein] + [Enzyme]-cysteine + Acceptor (R07461, EC 2.8.1.4). Catalysed by tRNA uracil 4-sulfurtransferase: SiRe_1665.
* Demethylmenaquinol => Menaquinol. Demethylmenaquinol + S-Adenosyl-L-methionine <=> Menaquinol + S-Adenosyl-L-homocysteine (R09736, EC 2.1.1.163). Catalysed by demethylmenaquinone methyltransferase / 2-methoxy-6-polyprenyl-1,4-benzoquinol methylase: SiRe_0648.
* 4-Hydroxybenzoate + all-trans-Polyprenyl diphosphate => 4-Hydroxy-3-polyprenylbenzoate. all-trans-Polyprenyl diphosphate + 4-Hydroxybenzoate <=> 4-Hydroxy-3-polyprenylbenzoate + Diphosphate (R05000, EC 2.5.1.39). Catalysed by 4-hydroxybenzoate polyprenyltransferase: SiRe_1873.
* 4-Hydroxy-3-polyprenylbenzoate => 2-Polyprenylphenol. 2-Polyprenylphenol + CO2 <=> 4-Hydroxy-3-polyprenylbenzoate (R04985, EC 4.1.1.98). Catalysed by 4-hydroxy-3-polyprenylbenzoate decarboxylase: SiRe_1202; flavin prenyltransferase: SiRe_1565.
* 2-Methoxy-6-all-trans-polyprenyl-1,4-benzoquinol => 5-Methoxy-2-methyl-3-(all-trans-polyprenyl)benzene-1,4-diol. S-Adenosyl-L-methionine + 2-Methoxy-6-all-trans-polyprenyl-1,4-benzoquinol <=> S-Adenosyl-L-homocysteine + 5-Methoxy-2-methyl-3-(all-trans-polyprenyl)benzene-1,4-diol (R09737, EC 2.1.1.201). Catalysed by demethylmenaquinone methyltransferase / 2-methoxy-6-polyprenyl-1,4-benzoquinol methylase: SiRe_0648.
* Cob(II)yrinate a,c diamide => Adenosyl cobyrinate a,c diamide. 2 ATP + 2 Cob(II)yrinate a,c diamide + [Reduced NADPH---hemoprotein reductase] <=> 2 Triphosphate + 2 Adenosyl cobyrinate a,c diamide + [Oxidized NADPH---hemoprotein reductase] (R12184, EC 2.5.1.17). Catalysed by cob(I)alamin adenosyltransferase: SiRe_1418, SiRe_1623.
* Adenosyl cobyrinate a,c diamide => Adenosyl cobyrinate hexaamide. Adenosyl cobyrinate a,c diamide + 4 L-Glutamine + 4 ATP + 4 H2O <=> Adenosyl cobyrinate hexaamide + 4 L-Glutamate + 4 Orthophosphate + 4 ADP (R05225, EC 6.3.5.10). Catalysed by adenosylcobyric acid synthase: SiRe_2011.
* Adenosine-GDP-cobinamide + alpha-Ribazole => Cobamide coenzyme. Cobamide coenzyme + GMP <=> Adenosine-GDP-cobinamide + alpha-Ribazole (R05223, EC 2.7.8.26). Catalysed by adenosylcobinamide-GDP ribazoletransferase: SiRe_2010.
* L-Formylkynurenine => L-Kynurenine. L-Formylkynurenine + H2O <=> Formate + L-Kynurenine (R01959, EC 3.5.1.9). Catalysed by arylformamidase: SiRe_2176.
* D-Mannose 1-phosphate => GDP-mannose. GTP + D-Mannose 1-phosphate <=> Diphosphate + GDP-mannose (R00885, EC 2.7.7.13). Catalysed by mannose-1-phosphate guanylyltransferase: SiRe_1680.
* beta-D-Glucuronoside => D-Glucuronate. H2O + beta-D-Glucuronoside <=> D-Glucuronate + Alcohol (R01478, EC 3.2.1.31). Catalysed by beta-glucuronidase: SiRe_2206.
* Tetrahydrofolate => 5,10-Methylenetetrahydrofolate. 5,10-Methylenetetrahydrofolate + Glycine + H2O <=> Tetrahydrofolate + L-Serine (R00945, EC 2.1.2.1). Catalysed by glycine hydroxymethyltransferase: SiRe_1458.
* D-Ribose 5-phosphate + D-Glyceraldehyde 3-phosphate + L-Glutamine => Pyridoxal phosphate. D-Ribose 5-phosphate + D-Glyceraldehyde 3-phosphate + L-Glutamine <=> Pyridoxal phosphate + L-Glutamate + 3 H2O + Orthophosphate (R10089, EC 4.3.3.6). Catalysed by pyridoxal 5'-phosphate synthase pdxS subunit: SiRe_1434; pyridoxal 5'-phosphate synthase pdxT subunit: SiRe_1433.
* Phylloquinone => Phylloquinol. Phylloquinone + NADH + H+ <=> Phylloquinol + NAD+ (R03816, EC 1.6.5.2). Catalysed by NAD(P)H dehydrogenase (quinone): SiRe_2094.
* Heme => Heme O. Heme + H2O + trans,trans-Farnesyl diphosphate <=> Heme O + Diphosphate (R07411, EC 2.5.1.141). Catalysed by heme o synthase: SiRe_1357.
* GTP => 7,8-Dihydroneopterin 3'-triphosphate. GTP + H2O <=> 7,8-Dihydroneopterin 3'-triphosphate + Formate (R00424, EC 3.5.4.16). Catalysed by GTP cyclohydrolase IA: SiRe_1635.
* 4-Methyl-5-(2-phosphooxyethyl)thiazole + 4-Amino-5-hydroxymethyl-2-methylpyrimidine diphosphate => Thiamin monophosphate. 4-Amino-5-hydroxymethyl-2-methylpyrimidine diphosphate + 4-Methyl-5-(2-phosphooxyethyl)thiazole <=> Diphosphate + Thiamin monophosphate (R03223, EC 2.5.1.3). Catalysed by hydroxymethylpyrimidine kinase / phosphomethylpyrimidine kinase / thiamine-phosphate diphosphorylase: SiRe_0185; thiamine-phosphate diphosphorylase: SiRe_1955.
* Menaquinone => Menaquinol. Menaquinone + H+ + NADH <=> Menaquinol + NAD+ (R02964, EC 1.6.5.2). Catalysed by NAD(P)H dehydrogenase (quinone): SiRe_2094.
* NAD+ => NADP+. ATP + NAD+ <=> ADP + NADP+ (R00104, EC 2.7.1.23). Catalysed by NAD+ kinase: SiRe_0035.
* Thiamine => 5-(2-Hydroxyethyl)-4-methylthiazole + 4-Amino-5-hydroxymethyl-2-methylpyrimidine. Thiamine + H2O <=> 4-Amino-5-hydroxymethyl-2-methylpyrimidine + 5-(2-Hydroxyethyl)-4-methylthiazole + H+ (R02133, EC 3.5.99.2). Catalysed by thiaminase (transcriptional activator TenA): SiRe_0023, SiRe_2608.
* 4-Amino-5-hydroxymethyl-2-methylpyrimidine => 4-Amino-2-methyl-5-(phosphooxymethyl)pyrimidine. ATP + 4-Amino-5-hydroxymethyl-2-methylpyrimidine <=> ADP + 4-Amino-2-methyl-5-(phosphooxymethyl)pyrimidine (R03471, EC 2.7.1.49). Catalysed by hydroxymethylpyrimidine kinase / phosphomethylpyrimidine kinase / thiamine-phosphate diphosphorylase: SiRe_0185.
* Enzyme N6-(dihydrolipoyl)lysine <=> Enzyme N6-(lipoyl)lysine. Enzyme N6-(dihydrolipoyl)lysine + NAD+ <=> Enzyme N6-(lipoyl)lysine + NADH + H+ (R07618, EC 1.8.1.4). Catalysed by dihydrolipoyl dehydrogenase: SiRe_0979, SiRe_2640.
* L-Methionine => S-Adenosyl-L-methionine. Orthophosphate + Diphosphate + S-Adenosyl-L-methionine <=> ATP + L-Methionine + H2O (R00177, EC 2.5.1.6). Catalysed by S-adenosylmethionine synthetase: SiRe_1808.
* Nicotinate => Nicotinate D-ribonucleotide. Nicotinate D-ribonucleotide + Diphosphate + ADP + Orthophosphate <=> Nicotinate + 5-Phospho-alpha-D-ribose 1-diphosphate + ATP + H2O + H+ (R01724, EC 6.3.4.21). Catalysed by nicotinate phosphoribosyltransferase: SiRe_1646.
* Cob(I)alamin => Cobamide coenzyme. ATP + Cob(I)alamin <=> Triphosphate + Cobamide coenzyme (R01492, EC 2.5.1.17). Catalysed by cob(I)alamin adenosyltransferase: SiRe_1418, SiRe_1623.
* 5,6,7,8-Tetrahydromethanopterin => Tetrahydrosarcinapterin. ATP + 5,6,7,8-Tetrahydromethanopterin + L-Glutamate <=> ADP + Orthophosphate + Tetrahydrosarcinapterin (R09594, EC 6.3.2.33). Catalysed by tetrahydromethanopterin:alpha-L-glutamate ligase: SiRe_0143.
* Reduced FMN => Dimethylbenzimidazole. Reduced FMN + Oxygen <=> Dimethylbenzimidazole + D-Erythrose 4-phosphate + H2O (R09083, EC 1.13.11.79). Catalysed by 5,6-dimethylbenzimidazole synthase: SiRe_2639.
* Octanoic acid => [Lipoyl-carrier protein E2]-N6-octanoyl-L-lysine. ATP + Octanoic acid + Lipoyl-carrier protein E2 <=> [Lipoyl-carrier protein E2]-N6-octanoyl-L-lysine + AMP + Diphosphate (R12429, EC 6.3.1.20). Catalysed by lipoate---protein ligase: SiRe_0988, SiRe_1033, SiRe_2091, SiRe_2093.

This pathway is Biosynthesis of cofactors - Saccharolobus islandicus REY15A.
KEGG pathway sir01240
Class: Pathway map

Modules complete in this genome
* Adenine ribonucleotide biosynthesis, IMP => ADP,ATP (M00049)
* De novo pyrimidine biosynthesis, glutamine (+ PRPP) => UMP (M00051)
* Pyrimidine ribonucleotide biosynthesis, UMP => UDP/UTP,CDP/CTP (M00052)
* Molybdenum cofactor biosynthesis, GTP => molybdenum cofactor (M00880)
* Pyridoxal phosphate biosynthesis, R5P + glyceraldehyde-3P + glutamine => pyridoxal-P (M00916)
